iCW773_psilocybin (27410/group-assignment-2021-Group-13-Psilocybin-production-in-Corynebacterium-glutamicum): Transport, periplasmatic
Organism: Corynebacterium glutamicum ATCC 13032
8 reactions and 2 genes.
The model file names no subsystems; reactions are grouped by the subsystem or pathway that their identifiers have in BiGG, VMH, KEGG or MetaCyc, so a group may be only a fragment of its pathway.

1. L_aspartate transport in via proton symport  reversible
   L_Aspartate [extracellular space] + H+ [extracellular space] => L_Aspartate [cytosol] + H+ [cytosol] Closed in the default model.

2. cytidine transport in via proton symport, reversible
   Cytidine [cytosol] + H+ [cytosol] => Cytidine [extracellular space] + H+ [extracellular space]

3. L_gln reversible transport via proton symport
   L_Glutamine [cytosol] + H+ [cytosol] => L_Glutamine [extracellular space] + H+ [extracellular space]

4. L_met reversible transport via proton symport
   H+ [cytosol] + L_Methionine [cytosol] => H+ [extracellular space] + L_Methionine [extracellular space]

5. thymidine transport in via proton symport, reversible
   H+ [cytosol] + Thymidine [cytosol] => H+ [extracellular space] + Thymidine [extracellular space]

6. trehalose transport via ABC system
   ATP [cytosol] + H2O [cytosol] + Trehalose [extracellular space] => ADP [cytosol] + H+ [cytosol] + Phosphate [cytosol] + Trehalose [cytosol] Closed in the default model.

7. uracil transport in via proton symport, reversible
   H+ [cytosol] + Uracil [cytosol] => H+ [extracellular space] + Uracil [extracellular space]
   Genes: cg0944 or cg2590

8. uridine transport in via proton symport, reversible
   H+ [cytosol] + Uridine [cytosol] => H+ [extracellular space] + Uridine [extracellular space]